A KEGG organism pathway
Organism: Aegilops tauschii (wheat D) (Eukaryotes > Plants > Monocots > Grass family) (part 1 of 2)
Genes are placed on KEGG's reference pathway by orthology. The organism may not use every step.

[Reaction sequence 1]
1) CO2 + D-Ribulose 1,5-bisphosphate <=> 3-Phospho-D-glycerate. D-Ribulose 1,5-bisphosphate + CO2 + H2O <=> 2 3-Phospho-D-glycerate (R00024, EC 4.1.1.39). Catalysed by ribulose-bisphosphate carboxylase large chain: 123493483, rbcL (16693639); ribulose-bisphosphate carboxylase small chain: 109754280, 109754281, 109754299, 109754300, 109754312, 109756851, 109763713.
2) 3-Phospho-D-glycerate <=> 3-Phospho-D-glyceroyl phosphate. ATP + 3-Phospho-D-glycerate <=> ADP + 3-Phospho-D-glyceroyl phosphate (R01512, EC 2.7.2.3). Catalysed by phosphoglycerate kinase: 109741820, 109748724, 109764044, 109779783.
3) 3-Phospho-D-glyceroyl phosphate <=> D-Glyceraldehyde 3-phosphate. D-Glyceraldehyde 3-phosphate + Orthophosphate + NAD+ <=> 3-Phospho-D-glyceroyl phosphate + NADH + H+ (R01061, EC 1.2.1.12). Catalysed by glyceraldehyde 3-phosphate dehydrogenase (phosphorylating): 109733590, 109753918, 109763733, 109774479. Alternatively: D-Glyceraldehyde 3-phosphate + Orthophosphate + NADP+ <=> 3-Phospho-D-glyceroyl phosphate + NADPH + H+ (R01063, EC 1.2.1.13). Catalysed by glyceraldehyde-3-phosphate dehydrogenase (NADP+) (phosphorylating): 109754470, 109783816.
4) D-Glyceraldehyde 3-phosphate <=> Glycerone phosphate (R01015, EC 5.3.1.1). Catalysed by triosephosphate isomerase (TIM): 109756737, 109777965, 109778198.
5) D-Glyceraldehyde 3-phosphate + Glycerone phosphate <=> D-Fructose 1,6-bisphosphate. D-Fructose 1,6-bisphosphate <=> Glycerone phosphate + D-Glyceraldehyde 3-phosphate (R01068, EC 4.1.2.13). Catalysed by fructose-bisphosphate aldolase, class I: 109732530, 109732531, 109754009, 109761015, 109769287, 109770387, 109784565.
6) D-Fructose 1,6-bisphosphate <=> D-Fructose 6-phosphate. D-Fructose 1,6-bisphosphate + H2O <=> D-Fructose 6-phosphate + Orthophosphate (R00762, EC 3.1.3.11). Catalysed by fructose-1,6-bisphosphatase I: 109741479, 109753147, 109753713, 109761548, 109773559, 109781169, 109787169.
7) D-Fructose 6-phosphate + D-Glyceraldehyde 3-phosphate <=> D-Erythrose 4-phosphate + D-Xylulose 5-phosphate (R01067, EC 2.2.1.1). Catalysed by transketolase: 109744874, 109748884, 109757176.
8) D-Erythrose 4-phosphate + Glycerone phosphate <=> Sedoheptulose 1,7-bisphosphate. Sedoheptulose 1,7-bisphosphate <=> Glycerone phosphate + D-Erythrose 4-phosphate (R01829, EC 4.1.2.13). Catalysed by fructose-bisphosphate aldolase, class I: 109732530, 109732531, 109754009, 109761015, 109769287, 109770387, 109784565.
9) From the product of step 7: D-Erythrose 4-phosphate + D-Fructose 6-phosphate <=> Sedoheptulose 7-phosphate + D-Glyceraldehyde 3-phosphate. Sedoheptulose 7-phosphate + D-Glyceraldehyde 3-phosphate <=> D-Erythrose 4-phosphate + D-Fructose 6-phosphate (R08575, EC 2.2.1.2). Catalysed by transaldolase: 109769975, 109781006.
10) From the product of step 8: Sedoheptulose 1,7-bisphosphate <=> Sedoheptulose 7-phosphate. Sedoheptulose 1,7-bisphosphate + H2O <=> Sedoheptulose 7-phosphate + Orthophosphate (R01845, EC 3.1.3.37). Catalysed by sedoheptulose-bisphosphatase: 109766899, 109783811.
11) Sedoheptulose 7-phosphate + D-Glyceraldehyde 3-phosphate <=> D-Ribose 5-phosphate + D-Xylulose 5-phosphate (R01641, EC 2.2.1.1). Catalysed by transketolase: 109744874, 109748884, 109757176.
12) D-Ribose 5-phosphate <=> D-Ribulose 5-phosphate (R01056, EC 5.3.1.6). Catalysed by ribose 5-phosphate isomerase A: 109753008, 109759034, 109762010, 109784914.
13) From the product of step 11: D-Xylulose 5-phosphate <=> D-Ribulose 5-phosphate. D-Ribulose 5-phosphate <=> D-Xylulose 5-phosphate (R01529, EC 5.1.3.1). Catalysed by ribulose-phosphate 3-epimerase: 109734043, 109764329.
14) D-Ribulose 5-phosphate <=> D-Ribulose 1,5-bisphosphate. ATP + D-Ribulose 5-phosphate <=> ADP + D-Ribulose 1,5-bisphosphate (R01523, EC 2.7.1.19). Catalysed by phosphoribulokinase: 109737425, 109741485.

[Reaction sequence 2]
1) beta-D-Glucose 6-phosphate <=> D-Glucono-1,5-lactone 6-phosphate. beta-D-Glucose 6-phosphate + NADP+ <=> D-Glucono-1,5-lactone 6-phosphate + NADPH + H+ (R02736, EC 1.1.1.363, 1.1.1.49). Catalysed by glucose-6-phosphate 1-dehydrogenase: 109742222, 109752767, 109754278, 109757116, 109785688. Alternatively: beta-D-Glucose 6-phosphate + NAD+ <=> D-Glucono-1,5-lactone 6-phosphate + NADH + H+ (R10907, EC 1.1.1.363). Catalysed by glucose-6-phosphate 1-dehydrogenase: 109742222, 109752767, 109754278, 109757116, 109785688.
2) D-Glucono-1,5-lactone 6-phosphate <=> 6-Phospho-D-gluconate. D-Glucono-1,5-lactone 6-phosphate + H2O <=> 6-Phospho-D-gluconate (R02035, EC 3.1.1.31). Catalysed by 6-phosphogluconolactonase: 109743096, 109752912, 109786296, 109786375.
3) 6-Phospho-D-gluconate <=> D-Ribulose 5-phosphate. 6-Phospho-D-gluconate + NADP+ <=> D-Ribulose 5-phosphate + CO2 + NADPH + H+ (R01528, EC 1.1.1.44). Catalysed by 6-phosphogluconate dehydrogenase: 109745141, 109772752, 109785456. Alternatively: 6-Phospho-D-gluconate + NAD+ <=> D-Ribulose 5-phosphate + CO2 + NADH + H+ (R10221, EC 1.1.1.343). Catalysed by 6-phosphogluconate dehydrogenase: 109745141, 109772752, 109785456.
4) D-Ribulose 5-phosphate <=> D-Xylulose 5-phosphate. Reaction R01529 (109734043, 109764329), as in step 13 of reaction sequence 1.
5) From the product of step 3: D-Ribulose 5-phosphate <=> D-Ribose 5-phosphate. Reaction R01056 (109753008, 109759034, 109762010, 109784914), as in step 12 of reaction sequence 1.
6) D-Ribose 5-phosphate + D-Xylulose 5-phosphate <=> Sedoheptulose 7-phosphate + D-Glyceraldehyde 3-phosphate. Reaction R01641 (109744874, 109748884, 109757176), as in step 11 of reaction sequence 1.
7) Sedoheptulose 7-phosphate + D-Glyceraldehyde 3-phosphate <=> D-Erythrose 4-phosphate + D-Fructose 6-phosphate. Reaction R08575 (109769975, 109781006), as in step 9 of reaction sequence 1.
8) D-Erythrose 4-phosphate + D-Xylulose 5-phosphate <=> D-Fructose 6-phosphate + D-Glyceraldehyde 3-phosphate. Reaction R01067 (109744874, 109748884, 109757176), as in step 7 of reaction sequence 1.
9) D-Fructose 6-phosphate <=> alpha-D-Glucose 6-phosphate. alpha-D-Glucose 6-phosphate <=> D-Fructose 6-phosphate (R13199, EC 5.3.1.9). Catalysed by glucose-6-phosphate isomerase: 109778459, 109787358.
10) alpha-D-Glucose 6-phosphate <=> beta-D-Glucose 6-phosphate (R02739, EC 5.1.3.15, 5.3.1.9). Catalysed by glucose-6-phosphate 1-epimerase: 109736902, 109746426, 109770587, 109777736, 109778970, 109782088; glucose-6-phosphate isomerase: 109778459, 109787358.

[Reaction sequence 3]
1) Phosphoenolpyruvate <=> Oxaloacetate. Orthophosphate + Oxaloacetate <=> H2O + Phosphoenolpyruvate + CO2 (R00345, EC 4.1.1.31). Catalysed by phosphoenolpyruvate carboxylase: 109749320, 109758293, 109770097, 109776770, 109783802, 109787299.
2) Oxaloacetate <=> L-Aspartate. L-Aspartate + 2-Oxoglutarate <=> Oxaloacetate + L-Glutamate (R00355, EC 2.6.1.1). Catalysed by aspartate aminotransferase, cytoplasmic: 109753696; aspartate aminotransferase, mitochondrial: 109732187, 109756119.
3) L-Aspartate <=> Oxaloacetate. Reaction R00355 (109753696, 109732187, 109756119), as in step 2 of reaction sequence 3.
4) Oxaloacetate <=> (S)-Malate. (S)-Malate + NAD+ <=> Oxaloacetate + NADH + H+ (R00342, EC 1.1.1.37). Catalysed by malate dehydrogenase: 109742567; malate dehydrogenase: 109749008, 109751657, 109759790, 109772367, 109782175, 109784558.
5) (S)-Malate <=> Pyruvate. (S)-Malate + NAD+ <=> Pyruvate + CO2 + NADH + H+ (R00214, EC 1.1.1.39). Catalysed by malate dehydrogenase (decarboxylating): 109740058, 109765298.
6) Pyruvate <=> L-Alanine. L-Alanine + 2-Oxoglutarate <=> Pyruvate + L-Glutamate (R00258, EC 2.6.1.2). Catalysed by alanine transaminase: 109733068, 109749219, 109758758, 109784962; glutamate--glyoxylate aminotransferase: 109734653.
7) L-Alanine <=> Pyruvate. Reaction R00258 (109733068, 109749219, 109758758, 109784962, 109734653), as in step 6 of reaction sequence 3.
8) Pyruvate <=> Phosphoenolpyruvate. ATP + Pyruvate + Orthophosphate <=> AMP + Phosphoenolpyruvate + Diphosphate (R00206, EC 2.7.9.1). Catalysed by pyruvate, orthophosphate dikinase: 109774058.

[Reaction sequence 4]
1) Phosphoenolpyruvate <=> Oxaloacetate. Reaction R00345 (109749320, 109758293, 109770097, 109776770, 109783802, 109787299), as in step 1 of reaction sequence 3.
2) Oxaloacetate <=> (S)-Malate. (S)-Malate + NADP+ <=> Oxaloacetate + NADPH + H+ (R00343, EC 1.1.1.82). Catalysed by malate dehydrogenase (NADP+): 109767185.
3) (S)-Malate <=> Pyruvate + CO2. (S)-Malate + NADP+ <=> Pyruvate + CO2 + NADPH + H+ (R00216, EC 1.1.1.40). Catalysed by malate dehydrogenase (oxaloacetate-decarboxylating)(NADP+): 109738972, 109742405, 109755579, 109782605.
4) Pyruvate <=> Phosphoenolpyruvate. Reaction R00206 (109774058), as in step 8 of reaction sequence 3.

[Reaction sequence 5]
1) Nitrate <=> Nitrite. Nitrite + NAD+ + H2O <=> Nitrate + NADH + H+ (R00794, EC 1.7.1.1, 1.7.1.2). Catalysed by nitrate reductase (NAD(P)H): 109742560, 109757553, 109768384. Alternatively: Nitrite + NADP+ + H2O <=> Nitrate + NADPH + H+ (R00796, EC 1.7.1.2, 1.7.1.3). Catalysed by nitrate reductase (NAD(P)H): 109742560, 109757553, 109768384.
2) Nitrite <=> Ammonia. Ammonia + 2 H2O + 6 Oxidized ferredoxin <=> Nitrite + 6 Reduced ferredoxin + 6 H+ (R00790, EC 1.7.7.1). Catalysed by ferredoxin-nitrite reductase: 109750090.

[Further reactions]
  Acetyl-CoA <=> Malonyl-CoA. ATP + Acetyl-CoA + HCO3- <=> ADP + Orthophosphate + Malonyl-CoA (R00742, EC 6.4.1.2). Catalysed by acetyl-CoA carboxylase / biotin carboxylase 1: 109753542, 109754335.
  3-Hydroxypropionyl-CoA <=> Propenoyl-CoA. 3-Hydroxypropionyl-CoA <=> Propenoyl-CoA + H2O (R03045, EC 4.2.1.17). Catalysed by enoyl-CoA hydratase: 109731902.
  Succinate <=> Fumarate. Quinone + Succinate <=> Hydroquinone + Fumarate (R02164, EC 1.3.5.1). Catalysed by succinate dehydrogenase (ubiquinone) flavoprotein subunit: 109753010, 109757946; succinate dehydrogenase (ubiquinone) iron-sulfur subunit: 109762674, 109763002; succinate dehydrogenase (ubiquinone) cytochrome b560 subunit: 109747450, 109759963; succinate dehydrogenase (ubiquinone) subunit 4: 109785405, 109785804.
  Fumarate <=> (S)-Malate. (S)-Malate <=> Fumarate + H2O (R01082, EC 4.2.1.2). Catalysed by fumarate hydratase, class II: 109755788.
  Succinate semialdehyde <=> 4-Hydroxybutanoic acid. 4-Hydroxybutanoic acid + NADP+ <=> Succinate semialdehyde + H+ + NADPH (R09281, EC 1.1.1.-). Catalysed by glyoxylate/succinic semialdehyde reductase: 109737508, 109750521.
  Crotonoyl-CoA <=> (S)-3-Hydroxybutanoyl-CoA. (S)-3-Hydroxybutanoyl-CoA <=> Crotonoyl-CoA + H2O (R03026, EC 4.2.1.17). Catalysed by enoyl-CoA hydratase: 109731902.
  Acetoacetyl-CoA <=> Acetyl-CoA. 2 Acetyl-CoA <=> CoA + Acetoacetyl-CoA (R00238, EC 2.3.1.9). Catalysed by acetyl-CoA C-acetyltransferase: 109748562, 109773894, 109780467, 120976325.
  2-Oxoglutarate <=> Isocitrate. Isocitrate + NADP+ <=> 2-Oxoglutarate + CO2 + NADPH + H+ (R00267, EC 1.1.1.42). Catalysed by isocitrate dehydrogenase: 109741022, 109784248, 109786419.
  Isocitrate <=> cis-Aconitate. Isocitrate <=> cis-Aconitate + H2O (R01900, EC 4.2.1.3). Catalysed by aconitate hydratase: 109735417, 109738732, 109761903, 109764785.
  cis-Aconitate <=> Citrate. Citrate <=> cis-Aconitate + H2O (R01325, EC 4.2.1.3). Catalysed by aconitate hydratase: 109735417, 109738732, 109761903, 109764785.
  Citrate <=> Acetyl-CoA. ATP + Citrate + CoA <=> ADP + Orthophosphate + Acetyl-CoA + Oxaloacetate (R00352, EC 2.3.3.8). Catalysed by ATP citrate (pro-S)-lyase: 109750159, 109752526, 109778001, 109782165.
  Oxaloacetate + Acetyl-CoA <=> Citrate. Citrate + CoA <=> Acetyl-CoA + H2O + Oxaloacetate (R00351, EC 2.3.3.1). Catalysed by citrate synthase: 109742699, 109773224.
  Isocitrate <=> Oxalosuccinate. Isocitrate + NADP+ <=> Oxalosuccinate + NADPH + H+ (R01899, EC 1.1.1.42). Catalysed by isocitrate dehydrogenase: 109741022, 109784248, 109786419.
  Oxalosuccinate <=> 2-Oxoglutarate. Oxalosuccinate <=> 2-Oxoglutarate + CO2 (R00268, EC 1.1.1.42). Catalysed by isocitrate dehydrogenase: 109741022, 109784248, 109786419.
  2-Oxoglutarate <=> L-Glutamate. L-Glutamate + NADP+ + H2O <=> 2-Oxoglutarate + Ammonia + NADPH + H+ (R00248, EC 1.4.1.3, 1.4.1.4). Catalysed by glutamate dehydrogenase (NAD(P)+): 109736154, 109751836, 109756022, 109764648, 109765664, 109766922, 109768721, 109785273; glutamate dehydrogenase (NADP+): 109739474.
  Glycine <=> L-Serine. 5,10-Methylenetetrahydrofolate + Glycine + H2O <=> Tetrahydrofolate + L-Serine (R00945, EC 2.1.2.1). Catalysed by glycine hydroxymethyltransferase: 109760414, 109766710, 109770763, 109786470.
  L-Serine <=> Hydroxypyruvate. L-Serine + Glyoxylate <=> Hydroxypyruvate + Glycine (R00588, EC 2.6.1.45). Catalysed by alanine-glyoxylate transaminase / serine-glyoxylate transaminase / serine-pyruvate transaminase: 109747472.
  Hydroxypyruvate <=> D-Glycerate. D-Glycerate + NAD+ <=> Hydroxypyruvate + NADH + H+ (R01388, EC 1.1.1.29, 1.1.1.81). Catalysed by glycerate dehydrogenase: 109767931; glyoxylate/hydroxypyruvate reductase: 109746609, 109746663, 109746729, 109751459, 109780462.
  2-Phospho-D-glycerate <=> Phosphoenolpyruvate. 2-Phospho-D-glycerate <=> Phosphoenolpyruvate + H2O (R00658, EC 4.2.1.11). Catalysed by enolase 1/2/3: 109749007, 109753304, 109757391, 109780572, 109784017.
  5-Carboxy-2-pentenoyl-CoA <=> (3S)-3-Hydroxyadipyl-CoA. 5-Carboxy-2-pentenoyl-CoA + H2O <=> (3S)-3-Hydroxyadipyl-CoA (R06942, EC 4.2.1.17). Catalysed by enoyl-CoA hydratase: 109731902.
  (3S)-3-Hydroxyadipyl-CoA <=> 3-Oxoadipyl-CoA. (3S)-3-Hydroxyadipyl-CoA + NAD+ <=> 3-Oxoadipyl-CoA + NADH + H+ (R06941, EC 1.1.1.157). Catalysed by 3-hydroxybutyryl-CoA dehydrogenase: 109749545.
  Acetate <=> Acetyl-CoA. ATP + Acetate + CoA <=> AMP + Diphosphate + Acetyl-CoA (R00235, EC 6.2.1.1). Catalysed by acetyl-CoA synthetase: 109740012, 109755350; acetate/butyrate---CoA ligase: 109737755, 109737766, 109767198.
  Formate + Tetrahydrofolate <=> 10-Formyltetrahydrofolate. Tetrahydrofolate + Formate + ATP <=> ADP + Orthophosphate + 10-Formyltetrahydrofolate (R00943, EC 6.3.4.3). Catalysed by formate--tetrahydrofolate ligase: 109773868.
  5,10-Methylenetetrahydrofolate <=> 5-Methyltetrahydrofolate. 5-Methyltetrahydrofolate + NAD+ <=> 5,10-Methylenetetrahydrofolate + NADH + H+ (R07168, EC 1.5.1.54). Catalysed by methylenetetrahydrofolate reductase (NADH): 109760248.
  (2R)-3-Sulfolactate <=> 3-Sulfopyruvate. (2R)-3-Sulfolactate + NAD+ <=> 3-Sulfopyruvate + NADH + H+ (R07136, EC 1.1.1.37). Catalysed by malate dehydrogenase: 109742567; malate dehydrogenase: 109749008, 109751657, 109759790, 109772367, 109782175, 109784558.
  L-Aspartate <=> 4-Phospho-L-aspartate. ATP + L-Aspartate <=> ADP + 4-Phospho-L-aspartate (R00480, EC 2.7.2.4). Catalysed by aspartate kinase: 109735601, 109754076, 109754083, 109762191, 109776602, 109784525; bifunctional aspartokinase / homoserine dehydrogenase 1: 109754694.
  4-Phospho-L-aspartate <=> L-Aspartate 4-semialdehyde. L-Aspartate 4-semialdehyde + Orthophosphate + NADP+ <=> 4-Phospho-L-aspartate + NADPH + H+ (R02291, EC 1.2.1.11). Catalysed by aspartate-semialdehyde dehydrogenase: 109743487.
  3-Oxopropanoate <=> Acetyl-CoA. 3-Oxopropanoate + CoA + NAD+ <=> Acetyl-CoA + CO2 + NADH + H+ (R00705, EC 1.2.1.18, 1.2.1.27). Catalysed by malonate-semialdehyde dehydrogenase (acetylating) / methylmalonate-semialdehyde dehydrogenase: 109736828.
  3-Oxopropanoate <=> Acetyl-CoA. 3-Oxopropanoate + CoA + NADP+ <=> Acetyl-CoA + CO2 + NADPH + H+ (R00706, EC 1.2.1.18). Catalysed by malonate-semialdehyde dehydrogenase (acetylating) / methylmalonate-semialdehyde dehydrogenase: 109736828.
  D-Fructose 6-phosphate <=> D-Fructose 1,6-bisphosphate. ATP + D-Fructose 6-phosphate <=> ADP + D-Fructose 1,6-bisphosphate (R00756, EC 2.7.1.11). Catalysed by 6-phosphofructokinase 1: 109731883, 109734229, 109758516, 109762542, 109776938, 109782789, 109782947.
  Oxaloacetate <=> Phosphoenolpyruvate. ATP + Oxaloacetate <=> ADP + Phosphoenolpyruvate + CO2 (R00341, EC 4.1.1.49). Catalysed by phosphoenolpyruvate carboxykinase (ATP): 109761682.
  Sulfate <=> Adenylyl sulfate. ATP + Sulfate <=> Diphosphate + Adenylyl sulfate (R00529, EC 2.7.7.4). Catalysed by 3'-phosphoadenosine 5'-phosphosulfate synthase: 109732641, 109747366, 109756326, 109764310.
  Adenylyl sulfate <=> 3'-Phosphoadenylyl sulfate. ATP + Adenylyl sulfate <=> ADP + 3'-Phosphoadenylyl sulfate (R00509, EC 2.7.1.25). Catalysed by adenylylsulfate kinase: 109762288, 109776171, 109778867; 3'-phosphoadenosine 5'-phosphosulfate synthase: 109732641, 109747366, 109756326, 109764310.
  Sulfite <=> Hydrogen sulfide. Hydrogen sulfide + 6 Oxidized ferredoxin + 3 H2O <=> Sulfite + 6 Reduced ferredoxin + 6 H+ (R00859, EC 1.8.7.1). Catalysed by sulfite reductase (ferredoxin): 109785949.
  Acetaldehyde <=> Acetate. Acetaldehyde + NAD+ + H2O <=> Acetate + NADH + H+ (R00710, EC 1.2.1.3). Catalysed by aldehyde dehydrogenase (NAD+): 109736031, 109739528, 109740989, 109749016, 109760664, 109769924, 109785193; aldehyde dehydrogenase family 7 member A1: 109774117.
  Glycolate <=> Glyoxylate. Glycolate + NADP+ <=> Glyoxylate + NADPH + H+ (R00465, EC 1.1.1.79). Catalysed by glyoxylate/hydroxypyruvate reductase: 109746609, 109746663, 109746729, 109751459, 109780462; glyoxylate/succinic semialdehyde reductase: 109737508, 109750521.
  Glycolate <=> Glyoxylate. Glycolate + Oxygen <=> Glyoxylate + Hydrogen peroxide (R00475, EC 1.1.3.15). Catalysed by (S)-2-hydroxy-acid oxidase: 109732559, 109734314, 109744615, 109770439, 109773709.
  Glycolate <=> Glyoxylate. Glycolate + NAD+ <=> Glyoxylate + NADH + H+ (R00717, EC 1.1.1.29). Catalysed by glycerate dehydrogenase: 109767931.
  3-Hydroxypropanoate <=> 3-Oxopropanoate. 3-Hydroxypropanoate + NAD+ <=> 3-Oxopropanoate + NADH + H+ (R01608, EC 1.1.1.59). Catalysed by 3-hydroxyisobutyrate/3-hydroxypropionate dehydrogenase: 109781405.
  Succinate <=> Succinyl-CoA. ITP + Succinate + CoA <=> IDP + Orthophosphate + Succinyl-CoA (R00727, EC 6.2.1.4). Catalysed by succinyl-CoA synthetase alpha subunit: 109764550; succinyl-CoA synthetase beta subunit: 109744727.
  Fumarate + Acetoacetate <=> 4-Fumarylacetoacetate. Acetoacetate + Fumarate <=> 4-Fumarylacetoacetate + H2O (R01364, EC 3.7.1.2). Catalysed by fumarylacetoacetase: 109753986.
  (S)-Malate <=> Glyoxylate. (S)-Malate + CoA <=> Acetyl-CoA + H2O + Glyoxylate (R00472, EC 2.3.3.9). Catalysed by malate synthase: 109768280.
  Pyruvate <=> Phosphoenolpyruvate. ATP + Pyruvate <=> ADP + Phosphoenolpyruvate (R00200, EC 2.7.1.40). Catalysed by pyruvate kinase: 109735713, 109739226, 109749741, 109756899, 109761051, 109768051, 109774728, 109782805, 109783500, 109786565.
  Pyruvate <=> Acetyl-CoA. Pyruvate + CoA + NAD+ <=> Acetyl-CoA + CO2 + NADH + H+ (R00209, EC 1.2.1.104). Catalysed by pyruvate dehydrogenase E1 component subunit alpha: 109733828, 109773255, 109773352; pyruvate dehydrogenase E1 component subunit beta: 109736067, 109774306, 109781787, 109785355; dihydrolipoyl dehydrogenase: 109767106, 109767658, 109770946; pyruvate dehydrogenase E2 component (dihydrolipoyllysine-residue acetyltransferase): 109737392, 109750610, 109752264, 109766151, 109772031, 109784254.
  (S)-3-Hydroxybutanoyl-CoA <=> Acetoacetyl-CoA. (S)-3-Hydroxybutanoyl-CoA + NADP+ <=> Acetoacetyl-CoA + NADPH + H+ (R01976, EC 1.1.1.157). Catalysed by 3-hydroxybutyryl-CoA dehydrogenase: 109749545.
  L-Glutamate <=> L-Glutamine. 2 L-Glutamate + 2 Oxidized ferredoxin <=> L-Glutamine + 2-Oxoglutarate + 2 Reduced ferredoxin + 2 H+ (R00021, EC 1.4.7.1). Catalysed by glutamate synthase (ferredoxin): 109733233.
  L-Glutamate <=> L-Glutamine. 2 L-Glutamate + NAD+ <=> L-Glutamine + 2-Oxoglutarate + NADH + H+ (R00093, EC 1.4.1.14). Catalysed by glutamate synthase (NADH): 109760356.
  L-Glutamate <=> 2-Oxoglutarate. L-Glutamate + NAD+ + H2O <=> 2-Oxoglutarate + Ammonia + NADH + H+ (R00243, EC 1.4.1.3). Catalysed by glutamate dehydrogenase (NAD(P)+): 109736154, 109751836, 109756022, 109764648, 109765664, 109766922, 109768721, 109785273.
  2-Oxoglutarate <=> Succinyl-CoA. 2-Oxoglutarate + CoA + NAD+ <=> Succinyl-CoA + CO2 + NADH + H+ (R08549, EC 1.2.1.105). Catalysed by 2-oxoglutarate dehydrogenase E1 component: 109731841, 109743671; dihydrolipoyl dehydrogenase: 109767106, 109767658, 109770946; 2-oxoglutarate dehydrogenase E2 component (dihydrolipoamide succinyltransferase): 109744323, 109778526.
  L-Glutamate <=> 4-Aminobutanoate. L-Glutamate <=> 4-Aminobutanoate + CO2 (R00261, EC 4.1.1.15). Catalysed by glutamate decarboxylase: 109733272, 109740654, 109743840, 109747718, 109751606, 109763691, 109775662, 109777187.
  4-Aminobutanoate <=> Succinate semialdehyde. 4-Aminobutanoate + Pyruvate <=> Succinate semialdehyde + L-Alanine (R10178, EC 2.6.1.96). Catalysed by 4-aminobutyrate---pyruvate transaminase: 109732675, 109754386.
  L-Glutamate <=> L-Glutamyl-tRNA(Glu). tRNA(Glu) + L-Glutamate + ATP <=> L-Glutamyl-tRNA(Glu) + Diphosphate + AMP (R05578, EC 6.1.1.17). Catalysed by glutamyl-tRNA synthetase: 109746264, 109750259, 109781491.

Name of this pathway: Microbial metabolism in diverse environments - Aegilops tauschii (wheat D)
KEGG pathway ats01120
Class: Pathway map
